One subsystem of EMBL GEMs Lactobacillus suebicus DSM 5007 KCTC 3549, a genome-scale metabolic model of Lactobacillus suebicus DSM 5007 KCTC 3549: 16 reactions and 27 genes.
The model file names no subsystems; reactions are grouped by the subsystem or pathway that their identifiers have in BiGG, VMH, KEGG or MetaCyc, so a group may be only a fragment of its pathway.

1. Alcohol dehydrogenase (ethanol, NADP), EC 1.1.1.1, 1.1.1.184, 1.1.1.2
   Ethanol + Nicotinamide adenine dinucleotide phosphate ⇌ Acetaldehyde + H+ + Nicotinamide adenine dinucleotide phosphate - reduced  (cytosol)
   Genes: WP_010621111.1 or WP_010622052.1

2. Enolase, EC 4.2.1.11
   D-Glycerate 2-phosphate ⇌ H2O + Phosphoenolpyruvate  (cytosol)
   Genes: WP_010621132.1 or WP_010622899.1

3. Pyruvate kinase, EC 2.7.1.40
   ADP + H+ + Phosphoenolpyruvate → ATP + Pyruvate  (cytosol)
   Genes: WP_010622216.1

4. L-lactate dehydrogenase, EC 1.1.1.27
   L-Lactate + Nicotinamide adenine dinucleotide ⇌ H+ + Nicotinamide adenine dinucleotide - reduced + Pyruvate  (cytosol)
   Genes: WP_010622827.1 or WP_010623178.1

5. Pyruvate dehydrogenase, EC 2.3.1.12
   Coenzyme A + Nicotinamide adenine dinucleotide + Pyruvate → Acetyl-CoA + CO2 + Nicotinamide adenine dinucleotide - reduced  (cytosol)
   Genes: (WP_010622394.1 and WP_010622395.1 and WP_010622396.1) or (WP_010622394.1 and WP_010622395.1 and WP_010622396.1 and WP_010622397.1)

6. Glycine-cleavage complex, EC 1.8.1.4
   Nicotinamide adenine dinucleotide + Dihydrolipolprotein → H+ + Nicotinamide adenine dinucleotide - reduced + Lipoylprotein  (cytosol)
   Genes: WP_010622394.1 or WP_010622998.1

7. Phosphoglycerate mutase, EC 5.4.2.12
   D-Glycerate 2-phosphate ⇌ 3-Phospho-D-glycerate  (cytosol)
   Genes: WP_010620934.1 or WP_010621567.1 or WP_010621764.1 or WP_010621839.1 or WP_010622618.1 or WP_029508393.1

8. Phosphoglycerate kinase, EC 2.7.2.3
   3-Phospho-D-glycerate + ATP ⇌ 3-Phospho-D-glyceroyl phosphate + ADP  (cytosol)
   Genes: WP_010622901.1

9. Glyceraldehyde-3-phosphate dehydrogenase, EC 1.2.1.59
   Glyceraldehyde 3-phosphate + Nicotinamide adenine dinucleotide + Phosphate ⇌ 3-Phospho-D-glyceroyl phosphate + H+ + Nicotinamide adenine dinucleotide - reduced  (cytosol)
   Genes: WP_010622902.1

10. Triose-phosphate isomerase, EC 5.3.1.1
   Dihydroxyacetone phosphate ⇌ Glyceraldehyde 3-phosphate  (cytosol)
   Genes: WP_010622900.1 or WP_010622901.1

11. Glucose-6-phosphate phosphatase, EC 3.1.3.9
   D-Glucose 6-phosphate + H2O → D-Glucose + Phosphate  (cytosol)
   Genes: WP_010621985.1

12. Hexokinase (D-glucose:ATP), EC 2.7.1.2
   ATP + D-Glucose → ADP + D-Glucose 6-phosphate + H+  (cytosol)
   Genes: WP_010621558.1 or WP_010622043.1 or WP_010622714.1

13. Glucose-6-phosphate isomerase, EC 5.3.1.9
   D-Glucose 6-phosphate ⇌ D-Fructose 6-phosphate  (cytosol)
   Genes: WP_010622866.1

14. Glycogen phosphorylase
   Glycogen + Phosphate → D-Glucose 1-phosphate  (cytosol)

15. Glucose-1-phosphate adenylyltransferase, EC 2.7.7.27
   ATP + D-Glucose 1-phosphate + H+ → ADPglucose + Diphosphate  (cytosol)
   Genes: WP_010622606.1

16. Glycogen synthase (ADPGlc), EC 2.4.1.21
   ADPglucose → ADP + Glycogen + H+  (cytosol)

Subsystem: Glycolysis / Gluconeogenesis